AGORA2 Escherichia coli 2731150: Thiamine metabolism
Organism: Escherichia coli 2731150
15 reactions and 23 genes.

- 5-amino-1-(5-phospho-D-ribosyl)imidazole + H2O -> 4-Amino-5-hydroxymethyl-2-methylpyrimidine + glycolaldehyde + 0.5 O2 + phosphate in the cytosol. 4-amino-5-hydroxymethyl-2-methylpyrimidine synthetase, encoded by EC2731150_RS24570.
- 4-Amino-5-hydroxymethyl-2-methylpyrimidine + ATP -> 4-Amino-2-methyl-5-phosphomethylpyrimidine + ADP + H+ in the cytosol. hydroxymethylpyrimidine kinase (ATP) (EC 2.7.1.49), encoded by EC2731150_RS13945.
- 4-Amino-2-methyl-5-phosphomethylpyrimidine + ATP -> 2-Methyl-4-amino-5-hydroxymethylpyrimidine diphosphate + ADP in the cytosol. phosphomethylpyrimidine kinase (EC 2.7.4.7), encoded by 1116007.3.2769_18.peg.
- 2-Methyl-4-amino-5-hydroxymethylpyrimidine diphosphate + 4-Methyl-5-(2-phosphoethyl)-thiazole + H+ -> Diphosphate + Thiamin monophosphate in the cytosol. thiamine-phosphate diphosphorylase (EC 2.5.1.3), encoded by EC2731150_RS24565.
- H2O + Thiamin monophosphate -> phosphate + Thiamin in the cytosol. Thiamin Phosphatase (EC 3.1.3.1, 3.1.3.100, 3.1.3.2), encoded by WP_001299673.1.
- ATP + Thiamin -> ADP + H+ + Thiamin monophosphate in the cytosol. thiamine kinase (EC 2.7.1.89), encoded by EC2731150_RS08210 or WP_032245151.1.
- ATP + Thiamin monophosphate -> ADP + Thiamine diphosphate in the cytosol. thiamine-phosphate kinase (EC 2.7.4.16), encoded by EC2731150_RS04230 or WP_000742107.1.
- 2-Methyl-4-amino-5-hydroxymethylpyrimidine diphosphate + 4-Methyl-5-[2-(phosphonooxy)ethyl]-1,3-thiazole-2-carboxylate + 2 H+ <-> CO2 + Diphosphate + Thiamin monophosphate in the cytosol. Thiamine-phosphate diphosphorylase, encoded by 1116007.3.4912_5.peg.
- H2O + Thiamin -> 4-Amino-5-hydroxymethyl-2-methylpyrimidine + 4-Methyl-5-(2-hydroxyethyl)-thiazole + H+ in the cytosol. thiaminase (EC 3.5.99.2), encoded by EC2731150_RS05445 or WP_001735897.1 or WP_001734971.1.
- 4-Methyl-5-(2-hydroxyethyl)-thiazole + ATP -> 4-Methyl-5-(2-phosphoethyl)-thiazole + ADP + H+ in the cytosol. hydroxyethylthiazole kinase (EC 2.7.1.50), encoded by WP_001195568.1 or EC2731150_RS13950.
- 5-amino-1-(5-phospho-D-ribosyl)imidazole + H2O + NAD+ -> 4-Amino-2-methyl-5-phosphomethylpyrimidine + 2 Formate + 3 H+ + NADH in the cytosol. 4-amino-2-methyl-5-phosphomethylpyrimidine synthetase, no gene assigned.
- 5-amino-1-(5-phospho-D-ribosyl)imidazole + S-Adenosyl-L-methionine -> 4-Amino-2-methyl-5-phosphomethylpyrimidine + carbon monoxide + 5-Deoxyadenosine + Formate + 2 H+ + L-methionine in the cytosol. 4-amino-2-methyl-5-phosphomethylpyrimidine synthetase, encoded by 1116007.3.4913_16.peg.
- Adenylyl-[ThiS protein] + S-sulfanylcysteine-[IscS protein] + NADPH <-> AMP + HS-[IscS protein] + NADP+ + Thiocarboxy-[ThiS protein] in the cytosol. tRNA uracil 4-sulfurtransferase, encoded by 1116007.3.852_15.peg.
- 1-deoxy-D-xylulose 5-phosphate + Iminoglycine + Thiocarboxy-[ThiS protein] <-> 2-[(2R,5Z)-2-Carboxy-4-methylthiazol-5(2H)-ylidene]ethyl phosphate + 2 H2O + H+ + [ThiS protein] in the cytosol. Thiazole synthase, encoded by 1116007.3.4909.peg.
- ATP + L-cysteine + 1-deoxy-D-xylulose 5-phosphate + L-tyrosine -> 4-Hydroxy-benzyl alcohol + 4-Methyl-5-(2-phosphoethyl)-thiazole + L-alanine + AMP + CO2 + H2O + H+ + Diphosphate in the cytosol. thiazole phosphate synthesis, encoded by WP_000577988.1 and unknown gene and EC2731150_RS24560 and EC2731150_RS24550 and unknown gene and (WP_001166232.1 or EC2731150_RS24555).